AGORA2 Escherichia coli KTE4: Exchange/demand reaction
Organism: Escherichia coli KTE4
572 reactions and 115 genes.

- ATP + H2O => ADP + H+ + phosphate in the cytosol. Demand for ATP, Cytosolic, no gene assigned.
- => DNA replication in the cytosol. DNA replication, encoded by unknown gene and (WP_000059111.1 or WCC_RS03540) and WCC_RS03015 and unknown gene and (WP_001513874.1 or WCC_RS11365) and unknown gene and WCC_RS16935 and (WCC_RS15600 or WP_001304419.1) and WCC_RS19900 and WCC_RS06830 and unknown genes and WCC_RS03545 and WCC_RS06915 and (WP_000918851.1 or WP_000842456.1 or WCC_RS06650) and unknown gene and (WP_001298010.1 or WCC_RS03555) and WCC_RS10430 and WCC_RS21235 and WCC_RS19225 and unknown gene and WCC_RS02350 and (WP_001276104.1 or WCC_RS0124125 or WCC_RS01580 or WCC_RS23590).
- => Protein biosynthesis in the cytosol. Protein biosynthesis, encoded by WCC_RS13915 and WCC_RS05495 and WCC_RS05505 and WCC_RS00510 and WCC_RS04240 and WCC_RS05565 and WCC_RS05510 and WCC_RS05605 and WCC_RS13920 and (WCC_RS08195 or WCC_RS01185) and WCC_RS05530 and WCC_RS05385 and WCC_RS05575 and WCC_RS21310 and WCC_RS05600 and WCC_RS05570 and WCC_RS05610 and unknown gene and (WCC_RS05655 or WP_000004421.1) and WCC_RS02070 and WCC_RS11940 and WCC_RS10000 and WCC_RS00215 and WCC_RS05620 and unknown gene and WCC_RS05935 and WCC_RS14315 and WCC_RS02060 and WCC_RS00495 and WCC_RS09550 and WCC_RS09270 and WCC_RS04235 and unknown gene and WCC_RS22035 and WCC_RS03535 and WCC_RS13930 and WCC_RS19215 and (WCC_RS02345 or WCC_RS20705) and WCC_RS17665 and WCC_RS19615 and unknown gene and WCC_RS05380 and WCC_RS13235 and WCC_RS22025 and WCC_RS05525 and WCC_RS13935 and WCC_RS05560 and WCC_RS05195 and WCC_RS02065 and WCC_RS09535 and WCC_RS05580 and WCC_RS05555 and WCC_RS05585 and WCC_RS00500 and WCC_RS05535 and WCC_RS06225 and WCC_RS21215 and WCC_RS16985 and WCC_RS05485 and WCC_RS17835 and WCC_RS13185 and WCC_RS03880 and WCC_RS05520 and WCC_RS05550 and WCC_RS05545 and WCC_RS05540 and WCC_RS10495 and WCC_RS06125 and WCC_RS05940 and WCC_RS06655 and WCC_RS05515 and WCC_RS05500 and WCC_RS06120 and WCC_RS03885 and (WCC_RS20710 or WCC_RS05595) and WCC_RS05490 and WCC_RS13925.
- => RNA transcription in the cytosol. RNA transcription, encoded by WCC_RS09545 and WCC_RS10915 and WCC_RS05615 and WCC_RS06695 and (WCC_RS06205 or WP_001031057.1) and (WCC_RS03530 or WP_000239730.1) and WCC_RS02055 and (WCC_RS06645 or WP_000437380.1) and WCC_RS09765 and unknown gene and WCC_RS02050 and unknown genes.
Boundary reactions, cytosol, leaves the system: 4-Hydroxy-benzyl alcohol; 5-deoxyribose; 5-Methylthio-D-ribose; S-Adenosyl-4-methylthio-2-oxobutanoate; glycolaldehyde; Hydroquinone; Sodium; Biotin; 5-Deoxyadenosine; glycine betaine; KDO(2)-lipid IV(A) with laurate; [ThiS protein].
Boundary reactions, cytosol, both ways: 4,5-dihydroxy-2,3-pentanedione; Produced biomass; 5,6-Dimethylbenzimidazole; Sulfur; Thiocarboxy-[ThiS protein].
Boundary reactions, extracellular space, both ways: 1,5-Diaminopentane; 1-hydroxy S-ibuprofen; 1-hydroxy S-ibuprofen-glucuronide; 1-OH-midazolam-glucuronide; 1-OH-midazolam; 2-Dehydro-3-deoxy-D-gluconate; 2-Demethylmenaquinone 8; 2-hydroxy-atorvastatin-acid / ortho-hydroxy-atorvastatin acid; 2-hydroxy-atorvastatin-acyl-glucuronide; 2-hydroxy-atorvastatin-lactone / ortho-hydroxy-atorvastatin lactone; 2-hydroxy-atorvastatin-lactone-glucuronide; 2-hydroxy-S-ibuprofen; 2-hydroxy S-ibuprofen-glucuronide; 2-Oxobutanoate; 2-Hydroxycarbamazepine; 2-Hydroxy Carbamazepine Glucuronide; 2-Hydroxymetronidazole; 2-Hydroxymetronidazole Glucuronide; L-dopa; 3-hydroxy S-ibuprofen; 3-hydroxy S-ibuprofen-glucuronide; 3-methoxy-acetaminophen; 3-Hydroxycarbamazepine; 3-Hydroxy Carbamazepine Glucuronide; 3-Hydroxydesloratadine; 3-Hydroxydesloratadine Glucuronide; 3-Hydroxy N-Desethylamiodarone (3-Hydroxy_MDEA) (M8); 3-Hydroxy N-Desethylamiodarone Glucuronide (3-Hydroxy_MDEA_Glc) (M15); 3-Hydroxymorphinan; 3-Hydroxymorphinan O-Glucuronide; 4-Aminobutanoate; 4-Aminobenzoate; 4-Dehydroxytempol; 4-Dehydroxytempol 1-O-Glucuronide; 4-OH-midazolam-glucuronide; 4-Hydroxydiclofenac; 4-Hydroxydiclofenac Glucuronide; 4-Hydroxybenzyl Ketoprofen; 4-Hydroxybenzyl Ketoprofen Glucuronide; 4-Hydroxy Levamisole (M1); 4-Hydroxy Levamisole Glucuronide; 4-Hydroxymethamphetamine; 4-Hydroxymethamphetamine Glucuronide; 4-Hydroxypropanolol; 4-Hydroxypropranolol Glucuronide; 4-Hydroxytriazolam; 4-Hydroxy Triazolam Glucuronide; 4-Hydroxyvoriconazole; 4-Hydroxyvoriconazole Glucuronide; 4-OH-midazolam; 5-Aminosalicylic Acid (Mesalamine); 5-Fluorouracil; 5-Methyltetrahydrofolate; 5-Hydroxy-Sulfapyridine; 5-Hydroxy-Sulfapyridine-O-Glucuronide; 5-hydroxy-fluvastatin; 5-hydroxy-fluvastatin-glucuronide; 6-beta-OH-gliclazide; 6-beta-OH-gliclazide-glucuronide; 6-hydroxy-fluvastatin; 6-hydroxy-fluvastatin-glucuronide; 7-beta-OH-gliclazide; 7-beta-OH-gliclazide-glucuronide; 7-Dehydrochenodeoxycholate; 3alpha,12alpha-Dihydroxy-7-oxo-5beta-cholanate; 7-hydroxy-Efavirenz; 7-hydroxy-Efavirenz Glucuronide; 8,14-Dihydroxyefavirenz; 8,14-Dihydroxyefavirenz Glucuronide; 8-hydroxy-Efavirenz; 8-hydroxy-Efavirenz Glucuronide; chenodeoxycholate; L-cysteate(1-); N-Hydroxylated Phenacetin; N-Hydroxylated Phenacetin Glucuronide; R-6-Hydroxywarfarin; R-6-Hydroxywarfarin Glucuronate; R-7-Hydroxywarfarin; R-7-Hydroxy Warfarin Glucuronate; R-8-Hydroxywarfarin; R-8-Hydroxywarfarin Glucuronate; S-4-Hydroxywarfarin; S-4-Hydroxywarfarin Glucuronate; S-6-Hydroxywarfarin; S-6-Hydroxywarfarin Glucuronate; Acetate; N-Acetyl-5-Aminosalicylic Acid; Acetyl 4-Aminobenzoylglycine; Acetyl 4-Aminobenzoylglycine Glucuronide; Acetoacetate; Acetaldehyde; N-acetyl-D-glucosamine; N-Acetylisoniazid; acetaminophen/ paracetamol; Acetaminophen Glucuronide; Acetaminophen glucuronide; Adenosine; Adenosylcobalamin; 2-Oxoglutarate; D-alanine; L-alanine; L-alanyl-L-aspartate; L-alanyl-L-glutamine; L-alanyl-L-glutamate; L-alanylglycine; L-alanyl-L-histidine; L-alanyl-L-leucine; L-alanyl-L-threonine; Allantoin; 4-Hydroxyalprazolam; 4-Hydroxyalprazolam Glucuronide; Alpha-Hydroxyalprazolam; Alpha-Hydroxyalprazolam Glucuronide; Desmethylalfentanil (AM14); Desmethylalfentanil Glucuronide (AM14 Glucuronide); AM1c (cyclosporine); AM1c-glucuronide (cyclosporine); N-(4-Hydroxyphenyl)Propanamide (AM5); N-(4-Hydroxyphenyl)Propanamide Glucuronide (AM5 Glucuronide); Desmethylnoralfentanil (AM6); Desmethylnoralfentanil Glucuronide (AM6 Glucuronide); Amiodarone; Carboxylamiodarone (M12); Carboxylamiodarone Glucuronide (M19); Amiodarone Glucuronide (M16); 4-Aminobenzoylglycine; 4-Aminobenzoylglycine Glucuronide; Oxidation Product Of M3 M6; Amantadine M6 Glucuronide; L-arabinose; Arbutin; L-arginine; L-asparagine; L-aspartate; atorvastatin-acid; atorvastatin-acyl-glucuronide / G2; atorvastatin-ether-glucuronide -G1; atorvastatin-lactone; atorvastatin-lactone-ether-glucuronide / G3; (Bis-(P-Hydroxyphenyl)-Pyridyl-2-Methane; Bis-(P-Hydroxy-Phenyl)-Pyridyl-2-Methane Glucuronide; BILR 355; BILR M10; BILR M12; BILR M14; BILR M15; BILR M16; BILR M7; Bosentan; Bosentan Glucuronide.
Boundary reactions, extracellular space, both ways: Biotin; Butyrate; butanesulfonate; benzoate; Benzoic Acid Glucuronide; Benzamide; calcium(2+); S-carboxy ibuprofen; S-carboxy ibuprofen glucuronide; Cob(I)alamin; Cob(II)alamin; Carbamazepine; Carbamazepine Glucuronide; Cadmium; CD6168; CD6168 Glucuronide; cellobiose; L-cysteinylglycine; Chloramphenicol; Chloramphenicol 3-Glucuronide; Choline; Cholate; Citrate; Chloride; Celecoxib; Carboxycelecoxib; Carboxycelecoxib Glucuronide; Celecoxib Glucuronide; Clopidogrel Carboxylic Acid; Clopidogrel Acyl-Beta-D-Glucuronide; Carbon dioxide; Co2+; L-Carnitine; cerivastatin-M1; cerivastatin-M23; cytosine; crotonobetaine; Cu2+; cerivastatin-M1-glucuronide; cerivastatin-M23-glucuronide; Cytidine; Deaminated Amiodarone (M5); Deaminated Amiodarone Glucuronide (M14); 2-deoxyadenosine; Diclofenac; Diclofenac Acyl Glucuronide; deoxycholic acid; Deoxycytidine; Di-N-Desethylamiodarone (DDEA); Di-N-Desethylamiodarone Glucuronide Conjugate (DDEA_Glc); Desmethylastemizole; Desmethylastemozole Glucuronide; Gemcitabine; 2,2-Difluorodeoxyuridine; glycochenodeoxycholate; Deoxyguanosine; 5,6-Dihydro-5-fluorouracil; Digoxin; Digoxin 16-Glucuronide; Deoxyinosine; Deleobuvir; Deleobuvir Glucuronide; Dimethylamine; Dimethyl sulfide; Dimethyl sulfoxide; 5-O-Desmethyl Donepezil; 6-O-Desmethyldonepezil; Donepezil Metabolite M11; Donepezil Metabolite M12; Donepezil Metabolite M13; Donepezil Metabolite M14; Donepezil Metabolite M9; Etravarine Dihydroxylated (M4, M5, M6); Etravarine Dihydroxylated Glucuronide; Dihydroxyvoriconazole; Dihydroxyvoriconazole Glucuronide; Dopamine; 2-deoxy-D-ribose; Deoxyuridine; Dextrorphan; Dextrorphan O-Glucuronide; Efavirenz; Efavirenz Glucuronide; Eltrombopag; Eltrombopag Glucuronide (M2); Eltrombopag M3 (Glucuronide Conjugate); Eltrombopag M4 (Glucuronide Conjugate); Estradiol c; 17beta-estradiol 3-glucosiduronic acid; Estriol c; 16-Glucuronide-estriol; Estrone cytosol; estrone 3-glucosiduronic acid; Ethanolamine; ethanesulfonate; Ethanol; Ezetimibe; Ezetimibe Glucuronide; formaldehyde; 5-Fluorocytosine; Fe2+; Fe3+; Ferrichrome; Folate; Formate; D-Fructose; D-Fructuronate; L-Fucose 1-phosphate; Fumarate; fluvastatin; fluvstatin-glucuronide; des-isopropyl-dihydro-fluvastatin-tetranor; des-isopropyl-dihydro-fluvastatin-tetranor-glucuronide; D-Glucose 6-phosphate; D-Galactose; D-Galactarate; D-Galactonate; galactitol; D-Galacturonate; D-Glucosamine; gamma-butyrobetaine; glycocholate; glucuronide-conjugate of 3-methoxy-acetaminophen; D-glucose; D-gluconate; D-glucarate(2-); D-glucuronate; L-glutamine; Galantamine; Galantamine Glucuronide; L-glutamate; Glycine; Glycyl-L-asparagine; Glycyl-L-aspartate; glycine betaine; Glycerol; Glycerol 3-phosphate; glycolate; Gly-Cys; Glycyl-L-glutamine; Glycyl-L-glutamate; Glycylleucine; Glycyl-L-methionine; Glycylphenylalanine; Glycylproline; Glycyl-L-tyrosine; Gemfibrozil; Gemfibrozil 1-O-Beta-Glucuronide; Gemfibrozil M1 (4-Ring Hydroxylated Metabolite); Gemfibrozil M2 (Benzyl Alcohol Metabolite).
Boundary reactions, extracellular space, both ways: Gemfibrozil M3 (Benzoic Acid Metabolite); M3 Glucuronide; M2 Glucuronide; M1 Glucuronide; Guanosine; glucuronide-thiomethyl-acetaminophen conjugate; proton; Hydrogen; Water; Hexadecanoate (n-C16:0); hexanesulfonate; Hg2+; L-histidine; Hesperetin; Hesperetin 3,7-Diglucuronide; Hesperetin 3-O-Glucuronide (Aglycone Of Hesperidin); Hesperetin 3-O-Sulfate; Hesperetin 3-O-Glucuronide 7-Sulfate; Hesperetin 7-O-Glucuronide (Aglycone Of Hesperidin); Hesperetin 7-O-Sulfate; Hesperetin 7-O-Glucuronide 3-Sulfate; Hypoxanthine; ibuprofen-S; ibuprofen acyl glucuronide; L-Idonate; L-isoleucine; Indomethacin; Indomethacin Glucuronide; indole-3-acetate; Indole; Inosine; Indinavir; Indanyl Glucuronide M1; Isethionic acid; Isoniazid; Isosorbide 5-Mononitrate; Isosorbide 5-Mononitrate 2-Beta-D-Glucuronide; potassium; Ketoprofen (2-(3-Benzoylphenyl)Propionic Acid); Ketoprofen Glucuronide; D-lactate; L-lactate; Lactulose; Lactose; L-leucine; Losartan-E3174/ losartan-M6; Losartan; Losartan-N1-glucuronide; Losartan-M4 (glucuronide derivative); Losartan-N2-glucuronide / Losartan-M7; L-lysine; L-malate; Maltose; Maltohexaose; maltotriose; D-Mannose; D-Mannose 6-phosphate; mannotriose (beta-1,4); Midazolam; Midazolam Glucuronide; Midazolam-Glucuronide; methanol; D-Methionine; L-methionine; L-methionyl-L-alanine; L-methionine-R-sulfoxide; L-Methionine Sulfoxide; magnesium; Misonidazole; Misonidazole Glucuronide; Mn2+; D-Mannitol; 3-(n-Morpholino)Propanesulfonic Acid; Menaquinone 7; Menaquinone 8; Morphine; Morphine 3-Glucuronide; Morphine 6-Glucuronide; methanesulfonate; Metronidazole; Metronidazole Beta-D-Glucuronide; Sodium; Nicotinate; Nicotinamide; Ammonium; NMN; Nitrite; Nitrate; Nisoldipine (M5); Nisoldipine (M5) Glucuronide; Norverapamil; Norverapamil Glucuronide; O2; octadecanoate (n-C18:0); O-Desmethylepigalantamine; O-Desmethylepigalantamine Glucuronide; O-Desmethylgalantamine; O-Desmethylgalantamine Glucuronide; Etravarine Monohydroxylated (M1, M2, M3); Etravarine Monohydroxylated Glucuronide (M7); P-Hydroxyphenobarbital; Phenobarbital O-Glucuronide; Ornithine; oxalate(2-); phenylacetate; Lead; p-Cresol; L-phenylalanine; Protoheme; p-hydroxyphenylpropionic acid; 3-(3-Hydroxyphenyl)Propionate Glucuronide; Phenacetin Glucuronide; hydrogenphosphate; Pimelate; (R)-Pantothenate; Propionate; Diphosphate; Phenylpropanoate; L-proline; Probenecid; Probenecid Acyl Beta-D-Glucuronide; Prontosil; Prontosil Glucuronide; Propranolol; Propranolol Glucuronide; Paroxetine Mi; Paroxetine Mii; Paroxetine Mii Glucuronide; Paroxetine Mi Glucuronide; Putrescine; pitavastatin; pitavastatin-glucuronide; pravastatin; pravastatin glucuronide; Pyridoxamine; Pyridoxal; Pyridoxine; R406; Lactam N-Glucuronide Of R406; R529; Glucuronide R529; R788 (Fostamatinib); Regorafenib; regorafenib-N-ß-glucuronide; Repaglinide; Repaglinide Acyl-Beta-D-Glucuronide; D-ribose; Riboflavin; L-Rhamnose; SKF 104557 (N-Despropyl Ropinirole).
Boundary reactions, extracellular space, both ways: SKF 104557 Carbamyl Glucuronide; SKF 96990; SKF 96990 Glucuronide; Hydroxy Ropinirole; SKF 89124 Glucuronide; rosuvastatin; rosuvastatin-glucuronide; Salicin; Sb-611855 (Intermediate Of M3); Sb_Y (Intermediate Of M4); D-glucitol; SCH 488128; SCH 57871; SCH 57871 Glucuronide; selenate; selenite; D-serine; L-serine; Nw 1689 (N-Dealkylated Safinamide); Nw 1689 Acyl Glucuronide; Sulfathiazole; Sulfathiazole Glucuronide; Siroheme; simvastatin-acyl-glucuronide; 2-Sulfamoylacetylphenol; 2-Sulfamoylacetylphenol Glucuronide; simvastatin dihydroxy acid form; SN-38; SN38 glucuronide; sulfate; Spermidine; Sulfinpyrazone; Sulfinpyrazone Glucuronide; Sulfinpyrazone Sulfone; Sulfinpyrazone Sulfone Glucuronide; Sitagliptin; Sitagliptin M3 (Ether Glucuronide Conjugate Of A Hydroxylated Derivative); Sitagliptin M4 (N-Carbomyl Glucuronide Conjugate); Stachyose; Succinate; Sucrose; sulfoacetate; D-Tagaturonate; N-(2-Methyl-3-Chlorophenyl)-Anthranilic Acid; Taurine; taurocholate; taurochenodeoxycholate; Taurodeoxycholic acid; Troglitazone; Troglitazone Glucuronide; 5,6,7,8-Tetrahydrofolate; Thiamin; L-threonine; thiomethyl-sulphoxide-conjugate-acetaminophen; Thymidine; Tolfenamic Acid; Tolfenamic Acid 1A; Tolfenamic Acid 1B; Tolfenamic Acid 1X; Tolfenamic Acid 2; Tolfenamic Acid 2A; Tolfenamic Acid 3; Tolfenamic Acid 4; N-(2-Hydroxymethyl-3-Chlorophenyl)-Anthranilic Acid; N-(2-Hydroxymethyl-3-Chloro-4-Hydroxyphenyl)-Anthranilic Acid; N-(2-Formyl-3-Chlorophenyl) Anthranilic Acid; N-(2-Methyl-3- Chloro-4-Hydroxyphenyl)-Anthranilic Acid; Tolfenamic Acid M4A; N-(2-Methyl-3-Chloro-5-Hydroxyphenyl)-Anthranilic Acid; Tolfenamic Acid M5A; Tolfenamic Acid M5B; N-(2-Carboxy-3-Chlorophenyl)-Anthranilic Acid; N-(2-Methyl-3-Chloro-4-Metoxyphenyl)-Anthranilic Acid; Telmisartan; Telmisartan Glucuronide; trimethylamine; thiomethyl-conjugate-acetaminophen; Trimethylamine N-oxide; Tolcapone; Tolcapone N-Acetyl Amino Metabolite; Tolcapone N-Acetyl Amino Glucuronide; Tolcapone Amine Derivative; Tolcapone Amine Glucuronide; Tolcapone 3-Beta-D-Glucuronide; Tempol 1-O-Glucuronide And 4-O-Glucoside; Tempol 4-O-Glucoside; Tempol 4-O-Glucuronide; Tempol Hydroxylamine; Trehalose; L-tryptophan; thiomethyl-sulphoxide-acetaminophen-glucuronide; thiosulfate(2-); tetradecanoate (n-C14:0); L-tyrosine; uracil; Uridine; L-valine; Xanthine; xanthosine; aldehydo-D-xylose; Zinc.